A KEGG organism pathway
Organism: Sulfurospirillum sp. hDNRA2 (Prokaryotes > Bacteria > Campylobacterota > Sulfurospirillum)
Projected from a reference pathway through KEGG orthologs, so not all of it need apply to this organism.
Only part of this genome's gene assignments is listed here.

[Reactions]
- O-Phospho-4-hydroxy-L-threonine => 2-Amino-3-oxo-4-phosphonooxybutyrate. O-Phospho-4-hydroxy-L-threonine + NAD+ <=> 2-Amino-3-oxo-4-phosphonooxybutyrate + NADH + H+ (R05681, EC 1.1.1.262). Catalysed by 4-hydroxythreonine-4-phosphate dehydrogenase: pdxA (NL930_06315).
- 2-Amino-3-oxo-4-phosphonooxybutyrate => 3-Amino-2-oxopropyl phosphate. 2-Amino-3-oxo-4-phosphonooxybutyrate <=> 3-Amino-2-oxopropyl phosphate + CO2 (R07406, EC 1.1.1.262). Catalysed by 4-hydroxythreonine-4-phosphate dehydrogenase: pdxA.

The pathway described above: Vitamin B6 metabolism - Sulfurospirillum sp. hDNRA2
KEGG pathway sulh00750
Class: Metabolism > Metabolism of cofactors and vitamins
